pyruvate fermentation to butanoate in an organism or community that the file does not name
Subsystem of PJ (cumbof/muODE), a genome-scale metabolic model of an organism or community that the file does not name. It holds 4 reactions and 1 gene.

1. ATP:butanoate 1-phosphotransferase (rxn01236_c0), EC 2.7.2.7, 2.7.2.1, 2.7.2.15, 2.7.2.14
   ATP + Butyrate <=> ADP + Butanoylphosphate  (cytosol)
   KEGG R01688; MetaNetX MNXR107122

2. ATP:branched-chain-fatty-acid 1-phosphotransferase (rxn02812_c0), EC 2.7.2.7, 2.7.2.1, 2.7.2.15, 2.7.2.14
   H+ + ATP + Isobutyrate <=> ADP + 2-Methylpropionyl phosphate  (cytosol)
   KEGG R04002; MetaNetX MNXR108581

3. pyruvate ferredoxin oxidoreductase (rxn05938_c0), EC 1.2.7.1
   H+ + CO2 + Acetyl-CoA + 2 Reducedferredoxin <=> Pyruvate + CoA + 2 Oxidizedferredoxin  (cytosol)

4. Butyryl-CoA dehydrogenase (Etf complex) (rxn90001_c0), EC 1.3.1.109
   2 NADH + 2 Oxidizedferredoxin + Crotonyl-CoA => 2 NAD + Butyryl-CoA + 2 Reducedferredoxin  (cytosol)
   Genes: CP102285_1_2094